Cardiolipin Biosynthesis CL(16:0/16:0/18:2(9Z,11Z)/i-22:0) (SMP0280336)

Organism: Mus musculus
Category: Metabolite Pathway / Metabolic
Propagated by homology from SMP0205977

Summary:
Cardiolipin (CL) is an important component of the inner mitochondrial membrane where it constitutes about 20% of the total lipid composition. It is essential for the optimal function of numerous enzymes that are involved in mitochondrial energy metabolism (Wikipedia). Cardiolipin biosynthesis occurs mainly in the mitochondria, but there also exists an alternative synthesis route for CDP-diacylglycerol that takes place in the endoplasmic reticulum. This second route may supplement this pathway. All membrane-localized enzymes are coloured dark green in the image. First, dihydroxyacetone phosphate (or glycerone phosphate) from glycolysis is used by the cytosolic enzyme glycerol-3-phosphate dehydrogenase [NAD(+)] to synthesize sn-glycerol 3-phosphate. Second, the mitochondrial outer membrane enzyme glycerol-3-phosphate acyltransferase esterifies an acyl-group to the sn-1 position of sn-glycerol 3-phosphate to form 1-acyl-sn-glycerol 3-phosphate (lysophosphatidic acid or LPA). Third, the enzyme 1-acyl-sn-glycerol-3-phosphate acyltransferase converts LPA into phosphatidic acid (PA or 1,2-diacyl-sn-glycerol 3-phosphate) by esterifying an acyl-group to the sn-2 position of the glycerol backbone. PA is then transferred to the inner mitochondrial membrane to continue cardiolipin synthesis. Fourth, magnesium-dependent phosphatidate cytidylyltransferase catalyzes the conversion of PA into CDP-diacylglycerol. Fifth, CDP-diacylglycerol--glycerol-3-phosphate 3-phosphatidyltransferase synthesizes phosphatidylglycerophosphate (PGP). Sixth, phosphatidylglycerophosphatase and protein-tyrosine phosphatase dephosphorylates PGP to form phosphatidylglycerol (PG). Last, cardiolipin synthase catalyzes the synthesis of cardiolipin by transferring a phosphatidyl group from a second CDP-diacylglycerol to PG. It requires a divalent metal cation cofactor.

References:
PMID 3027100, PMID 3755721, PMID 3015943